Pyruvate metabolism in Saccharomyces cerevisiae S288C
Subsystem of Model Exported from COBRA Toolbox (hongzhonglu/yeast_GEM_multi_omics_analysis), a genome-scale metabolic model of Saccharomyces cerevisiae S288C. It holds 10 reactions and 12 genes.

1. acetyl-CoA synthetase
   acetate + ATP + CoA => acetyl-CoA + AMP + diphosphate  (cytoplasm)
   Genes: ACS1 [YAL054C] or ACS2 [YLR153C]

2. acetyl-CoA synthetase nuclear
   acetate + ATP + CoA => acetyl-CoA + AMP + diphosphate  (cytoplasm)
   Genes: ACS2 [YLR153C]

3. homocitrate synthase
   2-oxoglutarate + acetyl-CoA + H2O => CoA + H+ + homocitrate  (cytoplasm)
   Genes: LYS21 [YDL131W] or LYS20 [YDL182W]
   Note: MetaNetX ID curated (PR #220)

4. aldehyde dehydrogenase (acetylaldehyde, NADP)
   acetaldehyde + H2O + NADP(+) => acetate + 2 H+ + NADPH  (cytoplasm)
   Genes: ALD5 [YER073W] or ALD4 [YOR374W]

5. lactoylglutathione lyase
   glutathione + methylglyoxal => (R)-S-lactoylglutathione  (cytoplasm)
   Genes: GLO1 [YML004C]

6. malic enzyme (NAD)
   (S)-malate + NAD => CO2 + NADH + pyruvate  (cytoplasm)
   Genes: MAE1 [YKL029C]

7. (R)-2-hydroxyglutarate:pyruvate oxidoreductase
   pyruvate + 2-hydroxyglutarate => (R)-lactate + 2-oxoglutarate  (cytoplasm)
   Genes: DLD2 [YDL178W] or DLD3 [YEL071W]

8. homocitrate synthase
   2-oxoglutarate + acetyl-CoA + H2O => CoA + H+ + homocitrate  (cytoplasm)
   Genes: LYS21 [YDL131W] or LYS20 [YDL182W]
   Note: MetaNetX ID curated (PR #220)

9. malic enzyme (NADP)
   (S)-malate + NADP(+) => CO2 + NADPH + pyruvate  (cytoplasm)
   Genes: MAE1 [YKL029C]

10. pyruvate carboxylase
   ATP + bicarbonate + pyruvate => ADP + H+ + oxaloacetate + phosphate  (cytoplasm)
   Genes: PYC2 [YBR218C] or PYC1 [YGL062W]

Genes: ACS1, ACS2, ALD5, ALD4, LYS21, LYS20, GLO1, MAE1, PYC2, PYC1, DLD2, DLD3